One subsystem of Path2Models BMID000000142268, a genome-scale metabolic model of Thermogladius cellulolyticus (strain 1633): 2 reactions and 2 genes.
The model assigns no subsystems; reactions are grouped by the KEGG pathway of their KEGG reaction, so a group may be only a fragment of its pathway. Arrows are two-way because the pipeline did not curate directions.

1. Acetyl-CoA:acetyl-CoA C-acetyltransferase, EC 2.3.1.16, 2.3.1.9
   CoA + acetoacetyl-CoA(4-) <-> 2 acetyl-CoA(4-)  (intracellular)
   Genes: TCELL_RS04845

2. L-tryptophan indole-lyase (deaminating; pyruvate-forming), EC 4.1.99.1
   H2O + L-tryptophan zwitterion <-> NH4(+) + pyruvate + indole  (intracellular)
   Genes: TCELL_RS01505

Genes: TCELL_RS04845, TCELL_RS01505

Subsystem: Tryptophan metabolism